One subsystem of KBase model GCF_000230555.1, a genome-scale metabolic model of Pelagibacterium halotolerans B2: 44 reactions and 37 genes.
The model file names no subsystems; reactions are grouped by the subsystem or pathway that their identifiers have in BiGG, VMH, KEGG or MetaCyc, so a group may be only a fragment of its pathway.

- ATP + CMP + H+ <=> ADP + CDP in the cytosol. ATP:CMP phosphotransferase (EC 2.7.4.14, 2.7.4.25), encoded by KKY_RS16910.
- ATP + CDP <=> ADP + CTP in the cytosol. ATP:CDP phosphotransferase (EC 2.7.4.6), encoded by KKY_RS05005.
- ATP + NH3 + UTP <=> ADP + Phosphate + CTP + 2 H+ in the cytosol. UTP:ammonia ligase(ADP-forming) (EC 6.3.4.2), encoded by KKY_RS06650.
- H2O + CTP + H+ => NH3 + UTP in the cytosol. CTP aminohydrolase (EC 3.5.4.13), encoded by KKY_RS01575.
- H2O + ATP + L-Glutamine + UTP => ADP + Phosphate + L-Glutamate + CTP + 2 H+ in the cytosol. UTP:L-glutamine amido-ligase (ADP-forming) (EC 6.3.4.2), encoded by KKY_RS06650.
- ATP + UDP <=> ADP + UTP in the cytosol. ATP:UDP phosphotransferase (EC 2.7.4.6), encoded by KKY_RS05005.
- ATP + H+ + dCMP <=> ADP + dCDP in the cytosol. ATP:dCMP phosphotransferase (EC 2.7.4.14, 2.7.4.25), encoded by KKY_RS16910.
- ATP + dCDP <=> ADP + dCTP in the cytosol. ATP:dCDP phosphotransferase (EC 2.7.4.6), encoded by KKY_RS05005.
- H2O + H+ + dCTP => NH3 + dUTP in the cytosol. dCTP aminohydrolase (EC 3.5.4.13), encoded by KKY_RS01575.
- ATP + dUDP <=> ADP + dUTP in the cytosol. ATP:dUDP phosphotransferase (EC 2.7.4.6), encoded by KKY_RS05005.
- H2O + dUTP => PPi + 2 H+ + dUMP in the cytosol. dUTP nucleotidohydrolase (EC 3.6.1.19, 3.6.1.23), encoded by KKY_RS16690.
- ATP + Deoxyuridine <=> ADP + H+ + dUMP in the cytosol. ATP:deoxyuridine 5'-phosphotransferase (EC 2.7.1.21), encoded by KKY_RS10350.
- H2O + dUMP => Phosphate + Deoxyuridine in the cytosol. 2'-Deoxyuridine 5'-monophosphate phosphohydrolase (EC 3.1.3.5), encoded by KKY_RS10940 or KKY_RS07120.
- Phosphate + Deoxyuridine <=> Uracil + deoxyribose-1-phosphate in the cytosol. deoxyuridine:orthophosphate 2-deoxy-D-ribosyltransferase (EC 2.4.2.1, 2.4.2.23, 2.4.2.3), encoded by KKY_RS00115 and KKY_RS15630.
- Uracil + ribose-5-phosphate => H2O + Pseudouridine 5'-phosphate in the cytosol. uracil hydro-lyase (adding D-ribose 5-phosphate;pseudouridine-5'-phosphate-forming) (EC 3.2.-.-, 4.2.1.70), encoded by (KKY_RS16780 and KKY_RS00275) or (KKY_RS11780 and KKY_RS18020 and KKY_RS02260 and KKY_RS07950).
- Uracil + PRPP => PPi + H+ + UMP in the cytosol. UMP:diphosphate phospho-alpha-D-ribosyltransferase (EC 2.4.2.9), encoded by KKY_RS00145.
- H2O + UMP => Phosphate + Uridine in the cytosol. Uridine 5'-monophosphate phosphohydrolase (EC 3.1.3.5), encoded by KKY_RS10940.
- Phosphate + Uridine <=> Uracil + Ribose 1-phosphate in the cytosol. Uridine:phosphate alpha-D-ribosyltransferase (EC 2.4.2.2, 2.4.2.3), encoded by KKY_RS03970.
- ATP + H+ + UMP => ADP + UDP in the cytosol. ATP:UMP phosphotransferase (EC 2.7.4.14, 2.7.4.22, 2.7.4.4), no gene assigned.
- Phosphate + Thymidine <=> Thymine + deoxyribose-1-phosphate in the cytosol. thymidine:phosphate deoxy-alpha-D-ribosyltransferase (EC 2.4.2.2, 2.4.2.4), encoded by KKY_RS00135.
- 5-10-Methylenetetrahydrofolate + dUMP => dTMP + Dihydrofolate in the cytosol. 5,10-Methylenetetrahydrofolate:dUMP C-methyltransferase (EC 2.1.1.45), encoded by KKY_RS09500.
- H2O + dTMP => Phosphate + Thymidine in the cytosol. Thymidylate 5'-phosphohydrolase (EC 3.1.3.35, 3.1.3.5), encoded by KKY_RS10940.
- ATP + Thymidine <=> ADP + H+ + dTMP in the cytosol. ATP:thymidine 5'-phosphotransferase (EC 2.7.1.21), encoded by KKY_RS10350.
- ATP + H+ + dTMP <=> ADP + dTDP in the cytosol. ATP:dTMP phosphotransferase (EC 2.7.4.12, 2.7.4.13, 2.7.4.9), encoded by KKY_RS06875.
- ATP + dTDP <=> ADP + TTP in the cytosol. ATP:dTDP phosphotransferase (EC 2.7.4.6), encoded by KKY_RS05005.
- PPi + NH3 + H+ + dUMP => 2 H2O + dCTP in the cytosol. dCTP aminohydrolase (dUMP-forming) (EC 3.5.4.30), no gene assigned.
- H2O + dCMP => Phosphate + Deoxycytidine in the cytosol. 2'-Deoxycytidine 5'-monophosphate phosphohydrolase (EC 3.1.3.-, 3.1.3.5), encoded by KKY_RS10940.
- H2O + H+ + Cytosine => NH3 + Uracil in the cytosol. Cytosine aminohydrolase (EC 3.5.4.1), encoded by KKY_RS04085 and KKY_RS04095.
- PRPP + Orotate => PPi + H+ + Orotidylic acid in the cytosol. Orotidine-5'-phosphate:diphosphate phospho-alpha-D-ribosyl-transferase (EC 2.4.2.10), encoded by KKY_RS05310.
- H+ + Orotidylic acid => CO2 + UMP in the cytosol. orotidine-5'-phosphate carboxy-lyase (UMP-forming) (EC 4.1.1.23), encoded by KKY_RS16370.
- H2O + S-Dihydroorotate <=> H+ + N-Carbamoyl-L-aspartate in the cytosol. (S)-Dihydroorotate amidohydrolase (EC 3.5.2.3), encoded by KKY_RS07760 and KKY_RS02685.
- H2O + 2',3'-Cyclic CMP => H+ + 3'-CMP in the cytosol. 2',3'-Cyclic CMP 3'-nucleotidohydrolase (EC 3.1.4.16), encoded by KKY_RS10240.
- H2O + CMP => Phosphate + Cytidine in the cytosol. Cytidine-5'-monophosphate phosphohydrolase (EC 3.1.3.5, 3.1.3.91), encoded by KKY_RS10940.
- ITP + Cytidine <=> CMP + H+ + IDP in the cytosol. ITP:cytidine 5'-phosphotransferase (EC 2.7.1.48), encoded by KKY_RS16910.
- H2O + 2',3'-Cyclic UMP => H+ + 3'-UMP in the cytosol. 2',3'-Cyclic UMP 3'-nucleotidohydrolase (EC 3.1.4.16), encoded by KKY_RS10240.
- H2O + H+ + 5-Methylcytosine => NH3 + Thymine in the cytosol. 5-Methylcytosine aminohydrolase (EC 3.5.4.1), encoded by KKY_RS04085 and KKY_RS04095.
- H2O + UppppU => UTP + H+ + UMP in the cytosol. P1,P4-bis(5'-uridyl)-tetraphosphate uridylohydrolase (EC 3.6.1.17), encoded by KKY_RS07830.
- H2O + 2 ATP + L-Glutamine + H2CO3 => 2 ADP + Phosphate + L-Glutamate + 2 H+ + Carbamoylphosphate in the cytosol. hydrogen-carbonate:L-glutamine amido-ligase (ADP-forming, carbamate-phosphorylating) (EC 6.3.5.5), encoded by KKY_RS10285 and KKY_RS10230.
- L-Aspartate + Carbamoylphosphate => Phosphate + H+ + N-Carbamoyl-L-aspartate in the cytosol. Carbamoyl-phosphate:L-aspartate carbamoyltransferase (EC 2.1.3.2), encoded by KKY_RS07755.
- H2O + Hydrouracil => H+ + 3-Ureidopropanoate in the cytosol. 5,6-Dihydrouracil amidohydrolase (EC 3.5.2.2), encoded by KKY_RS10980.
- H2O + 2 H+ + 3-Ureidopropanoate => CO2 + NH3 + beta-Alanine in the cytosol. N-Carbamoyl-beta-alanine amidohydrolase (EC 3.5.1.6), encoded by KKY_RS10990.
- H2O + Dihydrothymine => H+ + 3-Ureidoisobutyrate in the cytosol. 5,6-Dihydrothymine amidohydrolase (EC 3.5.2.2), encoded by KKY_RS10980.
- H2O + 2 H+ + 3-Ureidoisobutyrate => CO2 + NH3 + 3-Aminoisobutanoate in the cytosol. 3-Ureidoisobutyrate amidohydrolase (EC 3.5.1.6), encoded by KKY_RS10990.
- NADPH + H+ + trdox <=> NADP + trdrd in the cytosol. NADPH:oxidized-thioredoxin oxidoreductase (EC 1.6.4.5, 1.8.1.9), encoded by KKY_RS10320 and KKY_RS02555 and KKY_RS09185.

Genes: KKY_RS16910, KKY_RS05005, KKY_RS10990, KKY_RS10940, KKY_RS16370, KKY_RS04085, KKY_RS04095, KKY_RS05310, KKY_RS07760, KKY_RS02685, KKY_RS10240, KKY_RS00135, KKY_RS10350, KKY_RS16780, KKY_RS00275, KKY_RS11780, KKY_RS18020, KKY_RS02260, KKY_RS07950, KKY_RS00145, KKY_RS06650, KKY_RS07755, KKY_RS07830, KKY_RS01575, KKY_RS10285, KKY_RS10230, KKY_RS03970, KKY_RS10980, KKY_RS07120, KKY_RS00115, KKY_RS15630, KKY_RS16690, KKY_RS06875, KKY_RS10320, KKY_RS02555, KKY_RS09185, KKY_RS09500

Subsystem: Pyrimidine metabolism